Aminosugar metabolism in Enterococcus faecium UAA722
Subsystem of AGORA2 Enterococcus faecium UAA722, a genome-scale metabolic model of Enterococcus faecium UAA722, version 2.01. It holds 12 reactions and 12 genes.

- N-acetyl-D-glucosamine + ATP -> N-acetyl-D-glucosamine 6-phosphate(2-) + ADP + H+ in the cytosol. N-Acetylglucosamine Kinase (EC 2.7.1.59), no gene assigned.
- N-acetyl-D-glucosamine 6-phosphate(2-) + H2O -> Acetate + D-Glucosamine 6-phosphate in the cytosol. N-Acetylglucosamine-6-Phosphate Deacetylase (EC 3.5.1.25), encoded by SKE_RS10310.
- D-Glucosamine 6-phosphate + H2O -> D-Fructose 6-phosphate + Ammonium in the cytosol. Glucosamine-6-Phosphate Deaminase (EC 3.5.99.6), encoded by SKE_RS14020.
- D-Fructose 6-phosphate + L-glutamine -> D-Glucosamine 6-phosphate + L-glutamate in the cytosol. Glutamine-Fructose-6-Phosphate Transaminase (EC 2.6.1.16), encoded by 1157460.3.1050.peg.
- N-acetyl-D-mannosamine 6-phosphate(2-) <-> N-acetyl-D-glucosamine 6-phosphate(2-) in the cytosol. N-acetylmannosamine 6-phosphate epimerase (EC 5.1.3.9), encoded by SKE_RS08995.
- N-Acetyl-D-glucosamine 1-phosphate + H+ + UTP -> Diphosphate + UDP-N-acetyl-alpha-D-glucosamine(2-) in the cytosol. UDP-N-Acetylglucosamine Diphosphorylase (EC 2.7.7.23), encoded by 1157460.3.1720_5_4.peg.
- UDP-N-acetyl-alpha-D-glucosamine(2-) <-> UDP-N-acetyl-D-mannosamine in the cytosol. UDP-N-acetylglucosamine 2-epimerase (EC 5.1.3.14), encoded by SKE_RS07135.
- UDP-N-acetyl-D-mannosamine + Undecaprenyl diphospho N-acetyl-glucosamine <-> N-Acetyl-beta-D-mannosaminyl-1,4-N-acetyl-D- glucosaminyldiphosphoundecaprenol + H+ + UDP in the cytosol. beta-1,4-N-acetylmannosaminyltransferase (EC 2.4.1.187), no gene assigned.
- H2O + UDP-N-acetyl-alpha-D-glucosamine(2-) <-> N-acetyl-D-mannosamine + H+ + UDP in the cytosol. UDP-N-acetyl-D-glucosamine 2-epimerase (Hydrolysis) (EC 3.2.1.183, 5.1.3.14, 5.1.3.7), encoded by SKE_RS07135.
- N-acetyl-D-mannosamine + ATP -> N-acetyl-D-mannosamine 6-phosphate(2-) + ADP + H+ in the cytosol. N-Acetyl-D-Mannosamine Kinase (EC 2.7.1.60), encoded by SKE_RS06755.
- UDP-N-acetyl-alpha-D-glucosamine(2-) <-> UDP-N-acetyl-D-galactosamine(2-) in the cytosol. UDP-N-Acetylglucosamine 4-Epimerase (EC 5.1.3.7), encoded by SKE_RS12050 or SKE_RS07115 or SKE_RS07960.
- Phosphoenolpyruvate + UDP-N-acetyl-alpha-D-glucosamine(2-) <-> phosphate + UDP-N-acetyl-3-O-(1-carboxyvinyl)-D-glucosamine in the cytosol. UDP-N-acetylglucosamine 1-carboxyvinyltransferase (EC 2.5.1.7), encoded by SKE_RS06735 or SKE_RS11405.